One subsystem of AGORA2 Enterococcus faecalis UAA904, a genome-scale metabolic model of Enterococcus faecalis UAA904, version 2.01: 16 reactions and 8 genes.

- 2-methylbutanoyl-CoA(4-) + dihydrolipoamide <-> S-(2-Methylbutanoyl)-dihydrolipoamide + CoA in the cytosol. (S)-2-methylbutanoyl-CoA:enzyme N6-(dihydrolipoyl)lysine S-(2-methylbutanoyl)transferase (EC 2.3.1.168), encoded by SCM_RS11155. MetaNetX MNXR80058.
- dihydrolipoamide + Isovaleryl-CoA <-> S-(2-Methylbutanoyl)-dihydrolipoamide + CoA in the cytosol. 3-methylbutanoyl-CoA:enzyme N6-(dihydrolipoyl)lysine (EC 2.3.1.168), encoded by SCM_RS11155. MetaNetX MNXR80105.
- 2-Methyl-1-hydroxybutyl-TPP + lipoamide <-> S-(2-Methylbutanoyl)-dihydrolipoamide + Thiamine diphosphate in the cytosol. LPAMMBT2 (EC 1.2.4.4), encoded by SCM_RS11165 and SCM_RS11160. MetaNetX MNXR80309.
- 3-methyl-2-oxobutanoate + H+ + Thiamine diphosphate -> 2-Methyl-1-hydroxypropyl-TPP + CO2 in the cytosol. Branched-chain alpha-keto acid dehydrogenase, E1 component, beta subunit (EC 1.2.4.4), encoded by SCM_RS11160 and SCM_RS11165. MetaNetX MNXR75110.
- 2-Methyl-1-hydroxypropyl-TPP + lipoamide <-> S-(2-Methylpropanoyl)-dihydrolipoamide + Thiamine diphosphate in the cytosol. LPAMMPT (EC 1.2.4.4), encoded by SCM_RS11165 and SCM_RS11160. MetaNetX MNXR80306.
- dihydrolipoamide + isobutyryl-CoA(4-) <-> S-(2-Methylpropanoyl)-dihydrolipoamide + CoA in the cytosol. 2-methylpropanoyl-coa[c]:enzyme N6-(dihydrolipoyl)lysine (EC 2.3.1.168), encoded by SCM_RS11155. MetaNetX MNXR79575.
- 3-methyl-2-oxopentanoate + H+ + Thiamine diphosphate -> 2-Methyl-1-hydroxybutyl-TPP + CO2 in the cytosol. 3 methyl 2 oxopentanoate decarboxylase (EC 1.2.4.4), encoded by SCM_RS11160 and SCM_RS11165. MetaNetX MNXR80308.
- 4-methyl-2-oxopentanoate + H+ + Thiamine diphosphate -> 3-Methyl-1-hydroxybutyl-TPP + CO2 in the cytosol. 4-methyl-2-oxopentanoate decarboxylase (EC 1.2.4.4), encoded by SCM_RS11160 and SCM_RS11165. MetaNetX MNXR75112.
- 3-Methyl-1-hydroxybutyl-TPP + lipoamide <-> S-(3-Methylbutanoyl)-dihydrolipoamide + Thiamine diphosphate in the cytosol. LPAMMBT (EC 1.2.4.4), encoded by SCM_RS11160 and SCM_RS11165. MetaNetX MNXR80307.
- H+ + Pyruvate + Thiamine diphosphate -> CO2 + Hydroxy ethyl Thiamin diphosphate in the cytosol. pyruvatethiamin diphosphate acetaldehydetransferase (EC 2.2.1.6), encoded by SCM_RS09340 or (SCM_RS10030 and SCM_RS10025). MetaNetX MNXR73600.
- S-Acetyldihydrolipoamide + Thiamine diphosphate -> Hydroxy ethyl Thiamin diphosphate + lipoamide in the cytosol. Lipoamide synthase (EC 1.2.4.1), encoded by SCM_RS10025 and SCM_RS10030. MetaNetX MNXR79609.
- 2-Oxoglutarate + L-isoleucine <-> 3-methyl-2-oxopentanoate + L-glutamate in the cytosol. Isoleucine Transaminase (EC 2.6.1.42), encoded by 1157373.3.1669_18.peg. Rhea 24804; KEGG R02199; MetaNetX MNXR96228.
- 2-Oxoglutarate + L-leucine <-> 4-methyl-2-oxopentanoate + L-glutamate in the cytosol. Leucine Transaminase (EC 2.6.1.42, 2.6.1.6, 2.6.1.67), encoded by 1157373.3.1669_18.peg. Rhea 18324; KEGG R01090; MetaNetX MNXR96229.
- 2-Oxoglutarate + L-valine <-> 3-methyl-2-oxobutanoate + L-glutamate in the cytosol. Valine Transaminase (EC 2.6.1.42, 2.6.1.6), encoded by 1157373.3.1669_18.peg. KEGG R01214; MetaNetX MNXR96230.
- 2-methyl-3-oxopropanoate + CoA + NAD+ -> CO2 + NADH + Propanoyl-CoA in the cytosol. methylmalonate-semialdehyde dehydrogenase (EC 1.2.1.27), encoded by SCM_RS13190. MetaNetX MNXR3609.
- CoA + 3-oxopropanoate + NAD+ -> Acetyl-CoA + CO2 + NADH in the cytosol. methylmalonate-semialdehyde dehydrogenase (malonic semialdehyde) (EC 1.2.1.27), encoded by SCM_RS13190. MetaNetX MNXR3607.

Subsystem: Valine, leucine, and isoleucine metabolism